Cardiolipin Biosynthesis CL(i-13:0/i-22:0/i-12:0/i-24:0) (SMP0060305, PW061255)

Organism: Homo sapiens
Category: Disease

Description:
Cardiolipin (CL) is an important component of the inner mitochondrial membrane where it constitutes about 20% of the total lipid composition. It is essential for the optimal function of numerous enzymes that are involved in mitochondrial energy metabolism. (Wikipedia) Cardiolipin biosynthesis occurs mainly in the mitochondria, but there also exists an alternative synthesis route for CDP-diacylglycerol that takes place in the endoplasmic reticulum. This second route may supplement this pathway. All membrane-localized enzymes are coloured dark green in the image. First, dihydroxyacetone phosphate (or glycerone phosphate) from glycolysis is used by the cytosolic enzyme glycerol-3-phosphate dehydrogenase [NAD(+)] to synthesize sn-glycerol 3-phosphate. Second, the mitochondrial outer membrane enzyme glycerol-3-phosphate acyltransferase esterifies an acyl-group to the sn-1 position of sn-glycerol 3-phosphate to form 1-acyl-sn-glycerol 3-phosphate (lysophosphatidic acid or LPA). Third, the enzyme 1-acyl-sn-glycerol-3-phosphate acyltransferase converts LPA into phosphatidic acid (PA or 1,2-diacyl-sn-glycerol 3-phosphate) by esterifying an acyl-group to the sn-2 position of the glycerol backbone. PA is then transferred to the inner mitochondrial membrane to continue cardiolipin synthesis. Fourth, magnesium-dependent phosphatidate cytidylyltransferase catalyzes the conversion of PA into CDP-diacylglycerol. Fifth, CDP-diacylglycerol--glycerol-3-phosphate 3-phosphatidyltransferase synthesizes phosphatidylglycerophosphate (PGP). Sixth, phosphatidylglycerophosphatase and protein-tyrosine phosphatase dephosphorylates PGP to form phosphatidylglycerol (PG). Last, cardiolipin synthase catalyzes the synthesis of cardiolipin by transferring a phosphatidyl group from a second CDP-diacylglycerol to PG. It requires a divalent metal cation cofactor. Newly synthesized cardiolipins undergo remodeling, a process carried out by the enzyme tafazzin. A mutated tafazzin gene disrupts this post-synthetic remodeling and causes Barth syndrome (BTHS), an X-linked human disease (PMID: 16973164). BTHS patients seem to lack acyl specificity and consequently, many potential cardiolipin species can exist (PMID: 16226238).

Reactions and transport:
1. NADH + Dihydroxyacetone phosphate + Hydrogen Ion => NAD + Glycerol 3-phosphate; catalyst: Glycerol-3-phosphate dehydrogenase [NAD(+)], cytoplasmic (GPD1)
2. Isotridecanoyl-CoA + Glycerol 3-phosphate => Coenzyme A + LPA(i-13:0/0:0); catalyst: Glycerol-3-phosphate acyltransferase 1, mitochondrial (GPAM)
3. LPA(i-13:0/0:0) + Isodocosanoyl-CoA => Coenzyme A + PA(i-13:0/i-22:0); catalyst: 1-acyl-sn-glycerol-3-phosphate acyltransferase epsilon (AGPAT5)
4. Cytidine triphosphate + PA(i-13:0/i-22:0) => CDP-DG(i-13:0/i-22:0) + Pyrophosphate; catalyst: Phosphatidate cytidylyltransferase 2 (CDS2); EC 2.7.7.41
5. CDP-DG(i-13:0/i-22:0) + Glycerol 3-phosphate => Cytidine monophosphate + PGP(i-13:0/i-22:0); catalyst: CDP-diacylglycerol--glycerol-3-phosphate 3-phosphatidyltransferase, mitochondrial (PGS1); EC 2.7.8.5
6. Water + PGP(i-13:0/i-22:0) => PG(i-13:0/i-22:0) + Phosphate; catalyst: Phosphatidylglycerophosphatase and protein-tyrosine phosphatase 1 (PTPMT1)
7. PG(i-13:0/i-22:0) + CDP-DG(i-12:0/i-24:0) => Cytidine monophosphate + CL(i-13:0/i-22:0/i-12:0/i-24:0); catalyst: Cardiolipin synthase (CRLS1)

Linked pathways:
Glycolysis via Dihydroxyacetone phosphate

Proteins:
Phosphatidate cytidylyltransferase 2 (CDS2, O95674); Cardiolipin synthase (CRLS1, Q9UJA2); CDP-diacylglycerol--glycerol-3-phosphate 3-phosphatidyltransferase, mitochondrial (PGS1, Q32NB8); Glycerol-3-phosphate acyltransferase 1, mitochondrial (GPAM, Q9HCL2); Glycerol-3-phosphate dehydrogenase [NAD(+)], cytoplasmic (GPD1, P21695); Phosphatidylglycerophosphatase and protein-tyrosine phosphatase 1 (PTPMT1, Q8WUK0); 1-acyl-sn-glycerol-3-phosphate acyltransferase epsilon (AGPAT5, Q9NUQ2)

Metabolites:
CDP-DG(i-12:0/i-24:0); CDP-DG(i-13:0/i-22:0); CL(i-13:0/i-22:0/i-12:0/i-24:0); Coenzyme A; Cytidine monophosphate; Cytidine triphosphate; Dihydroxyacetone phosphate; Glycerol 3-phosphate; Hydrogen Ion; Isodocosanoyl-CoA; Isotridecanoyl-CoA; LPA(i-13:0/0:0); NAD; NADH; PA(i-13:0/i-22:0); PG(i-13:0/i-22:0); PGP(i-13:0/i-22:0); Phosphate; Pyrophosphate; Water

References:
PMID 16678169, PMID 21173190, PMID 22409430, PMID 18238778, PMID 16460752, PMID 24549054, PMID 7772607, PMID 14702039, PMID 17974005